One subsystem of Path2Models BMID000000141002, a genome-scale metabolic model of Mycoplasma hyorhinis (strain HUB-1): 1 reaction and 1 gene.
The model assigns no subsystems; reactions are grouped by the KEGG pathway of their KEGG reaction, so a group may be only a fragment of its pathway. Arrows are two-way because the pipeline did not curate directions.

- H2O + 4-guanidiniumylbutanamide(1+) <-> 4-guanidinobutanoic acid zwitterion + NH4(+) in the intracellular. 4-Guanidinobutanamide amidohydrolase (EC 3.5.1.4), encoded by MetaCyc_GHIP_582_MONOMER. KEGG R03180.

Subsystem: Arginine and proline metabolism